BiGGr 562_58144: Inorganic Ion Transport and Metabolism
Organism: Escherichia coli (genome 562.58144)
118 reactions and 80 genes.
The model file names no subsystems; reactions are grouped by the subsystem or pathway that their identifiers have in BiGG, VMH, KEGG or MetaCyc, so a group may be only a fragment of its pathway.

1. sulfate transport via ABC system (periplasm), EC 3.6.3.25
   ATP(4-) [cytosol] + H2O [cytosol] + sulfate [periplasm] => ADP(3-) [cytosol] + hydron [cytosol] + phosphate [cytosol] + sulfate [cytosol]
   Genes: (MBHGLPMA_03165 and MBHGLPMA_03166 and MBHGLPMA_03164 and MBHGLPMA_03167) or (MBHGLPMA_01377 and MBHGLPMA_01378 and MBHGLPMA_01376) or (MBHGLPMA_03164 and MBHGLPMA_03165 and MBHGLPMA_03166 and MBHGLPMA_04332)

2. nitrite transport in via proton symport, reversible (periplasm)
   hydron [periplasm] + nitrite [periplasm] <=> hydron [cytosol] + nitrite [cytosol]
   Genes: MBHGLPMA_01879 or MBHGLPMA_00383

3. chloride transport out via proton antiport (2:1) (periplasm)
   2 chloride [periplasm] + hydron [cytosol] => 2 chloride [cytosol] + hydron [periplasm]
   Genes: MBHGLPMA_03681

4. potassium transport in via proton symport (periplasm)
   hydron [periplasm] + potassium(1+) [periplasm] => hydron [cytosol] + potassium(1+) [cytosol]
   Genes: (MBHGLPMA_04405 and MBHGLPMA_02012 and MBHGLPMA_00448) or MBHGLPMA_01906 or MBHGLPMA_04508

5. selenate glutathione reductase
   4 glutathionate(1-) + 2 hydron + selenite(2-) => selenodiglutathione(2-) + glutathione disulfide(2-) + 3 H2O  (cytosol)

6. selenate glutathione reductase II
   selenodiglutathione(2-) + hydron + NADPH(4-) => glutathioselenol(1-) + glutathionate(1-) + NADP(3-)  (cytosol)

7. selenate glutathione reductase III
   glutathioselenol(1-) + NADPH(4-) => glutathionate(1-) + NADP(3-) + selanide  (cytosol)

8. arsenate reductase, EC 1.20.4.1
   arsenate(3-) + 2 glutathionate(1-) => arsenite(3-) + glutathione disulfide(2-) + H2O  (cytosol)
   Genes: MBHGLPMA_03252

9. magnesium (Mg+2) transport in/out via proton antiport (periplasm)
   2 hydron [cytosol] + magnesium(2+) [periplasm] <=> 2 hydron [periplasm] + magnesium(2+) [cytosol]

10. Ferroxamine (minus Fe3) secretion (to extracellular)
   Ferroxamine minus Fe(3) [periplasm] + hydron [periplasm] => Ferroxamine minus Fe(3) [extracellular space] + hydron [cytosol]

11. Ferroxamine Fe3-loading reaction (spontaneous)
   Ferroxamine minus Fe(3) + iron(3+) => Generic ferrioxamine-Fe-III  (extracellular space)
   Genes: none (spontaneous)

12. aerobactin secretion (to periplasm)
   aerobactinate(3-) [cytosol] + hydron [periplasm] => aerobactinate(3-) [periplasm] + hydron [cytosol]

13. enterochelin transport (secretion periplasm)
   enterobactin [periplasm] + hydron [periplasm] => enterobactin [extracellular space] + hydron [cytosol]
   Genes: MBHGLPMA_00696

14. Enterobactin Fe(III) binding (spontaneous)
   enterobactin + iron(3+) => Fe-enterobactin  (extracellular space)
   Genes: none (spontaneous)

15. Fe(III)hydroxamate unloaded secretion (extracellular)
   Fe(III)hydoxamate, unloaded [periplasm] + hydron [periplasm] => Fe(III)hydoxamate, unloaded [extracellular space] + hydron [cytosol]

16. Fe(III) hydroxamate Fe-loading reaction (spontaneaous)
   Fe(III)hydoxamate, unloaded + iron(3+) => Fe(III)hydroxamate  (extracellular space)
   Genes: none (spontaneous)

17. Ferroxamine (minus Fe3) secretion (to periplasm)
   Ferroxamine minus Fe(3) [cytosol] + hydron [periplasm] => Ferroxamine minus Fe(3) [periplasm] + hydron [cytosol]

18. Ferrichrome (minus Fe) secretion (to periplasm)
   Ferrichrome minus Fe(III) [cytosol] + hydron [periplasm] => Ferrichrome minus Fe(III) [periplasm] + hydron [cytosol]

19. Ferrichrome (minus Fe) secretion (to extracellular)
   Ferrichrome minus Fe(III) [periplasm] + hydron [periplasm] => Ferrichrome minus Fe(III) [extracellular space] + hydron [cytosol]

20. Ferrichrome Fe(III)-loading reaction (spontaneous)
   Ferrichrome minus Fe(III) + iron(3+) => Ferrichrome  (extracellular space)
   Genes: none (spontaneous)

21. ferroxidase, EC 1.16.3.1
   4 iron(2+) + 4 hydron + dioxygen => 4 iron(3+) + 2 H2O  (periplasm)
   Genes: MBHGLPMA_03713 or MBHGLPMA_00414

22. iron (III) transport via ABC system (periplasm to cytoplasm), EC 3.6.3.30
   ATP(4-) [cytosol] + iron(3+) [periplasm] + H2O [cytosol] => ADP(3-) [cytosol] + iron(3+) [cytosol] + hydron [cytosol] + phosphate [cytosol]

23. cadmium (Cd+2) transport out via proton antiport (periplasm)
   cadmium(2+) [cytosol] + hydron [periplasm] => cadmium(2+) [periplasm] + hydron [cytosol]
   Genes: MBHGLPMA_04334 or MBHGLPMA_01365

24. cadmium (+2) transport in via permease (no H+)
   cadmium(2+) [periplasm] => cadmium(2+) [cytosol]
   Genes: MBHGLPMA_00692

25. Cadmium (Cd+2) ABC transporter (periplasm), EC 3.6.3.3, 3.6.3.46
   ATP(4-) [cytosol] + cadmium(2+) [cytosol] + H2O [cytosol] => ADP(3-) [cytosol] + cadmium(2+) [periplasm] + hydron [cytosol] + phosphate [cytosol]
   Genes: MBHGLPMA_00281

26. iron (II) transport in via proton symport (periplasm)
   iron(2+) [periplasm] + hydron [periplasm] => iron(2+) [cytosol] + hydron [cytosol]
   Genes: MBHGLPMA_03135

27. iron (Fe+2) transport out via proton antiport (periplasm)
   iron(2+) [cytosol] + hydron [periplasm] => iron(2+) [periplasm] + hydron [cytosol]
   Genes: MBHGLPMA_04334

28. iron (II) transport via ABC system (periplasm)
   ATP(4-) [cytosol] + iron(2+) [periplasm] + H2O [cytosol] => ADP(3-) [cytosol] + iron(2+) [cytosol] + hydron [cytosol] + phosphate [cytosol]
   Genes: MBHGLPMA_00342

29. iron (+2) transport in via permease (no H+)
   iron(2+) [periplasm] => iron(2+) [cytosol]
   Genes: MBHGLPMA_00692

30. Coprogen unloaded secretion
   Coprogen unloaded (no Fe(III)) [cytosol] + hydron [periplasm] => Coprogen unloaded (no Fe(III)) [periplasm] + hydron [cytosol]

31. Coprogen unloaded secretion (extracellular)
   Coprogen unloaded (no Fe(III)) [periplasm] + hydron [periplasm] => Coprogen unloaded (no Fe(III)) [extracellular space] + hydron [cytosol]

32. Coprogen Fe-loading reaction (spontaneaous)
   Coprogen unloaded (no Fe(III)) + iron(3+) => Coprogen  (extracellular space)
   Genes: none (spontaneous)

33. sodium proton antiporter (H:NA is 1.5) (periplasm)
   3 hydron [periplasm] + 2 sodium(1+) [cytosol] => 3 hydron [cytosol] + 2 sodium(1+) [periplasm]
   Genes: MBHGLPMA_01836

34. calcium / sodium antiporter (1:1)
   calcium(2+) [cytosol] + sodium(1+) [periplasm] <=> calcium(2+) [periplasm] + sodium(1+) [cytosol]
   Genes: MBHGLPMA_00534

35. sodium proton antiporter (H:NA is 2) (periplasm)
   2 hydron [periplasm] + sodium(1+) [cytosol] => 2 hydron [cytosol] + sodium(1+) [periplasm]
   Genes: MBHGLPMA_03816

36. sodium transport out via proton antiport (cytoplasm to periplasm)
   hydron [periplasm] + sodium(1+) [cytosol] => hydron [cytosol] + sodium(1+) [periplasm]
   Genes: MBHGLPMA_01456 or MBHGLPMA_01871

37. zinc (Zn+2) transport out via proton antiport (periplasm)
   hydron [periplasm] + zinc(2+) [cytosol] => hydron [cytosol] + zinc(2+) [periplasm]
   Genes: MBHGLPMA_04334 or MBHGLPMA_01365

38. zinc (Zn+2) transport via ABC system (periplasm), EC 3.6.3.5
   ATP(4-) [cytosol] + H2O [cytosol] + zinc(2+) [periplasm] => ADP(3-) [cytosol] + hydron [cytosol] + phosphate [cytosol] + zinc(2+) [cytosol]
   Genes: MBHGLPMA_02574 and MBHGLPMA_02573 and MBHGLPMA_02572

39. Zinc (Zn+2) ABC transporter, efflux (periplasm), EC 3.6.3.5
   ATP(4-) [cytosol] + H2O [cytosol] + zinc(2+) [cytosol] => ADP(3-) [cytosol] + hydron [cytosol] + phosphate [cytosol] + zinc(2+) [periplasm]
   Genes: MBHGLPMA_00281

40. zinc transport in via permease (no H+)
   zinc(2+) [periplasm] => zinc(2+) [cytosol]
   Genes: MBHGLPMA_00692

41. potassium transport out via proton antiport (periplasm)
   hydron [periplasm] + potassium(1+) [cytosol] => hydron [cytosol] + potassium(1+) [periplasm]
   Genes: MBHGLPMA_00400 or MBHGLPMA_03785 or MBHGLPMA_01871 or MBHGLPMA_01456

42. Potassium ABC transporter (periplasm), EC 3.6.3.10, 3.6.3.12
   ATP(4-) [cytosol] + H2O [cytosol] + potassium(1+) [periplasm] => ADP(3-) [cytosol] + hydron [cytosol] + potassium(1+) [cytosol] + phosphate [cytosol]
   Genes: MBHGLPMA_01311 and MBHGLPMA_01310 and MBHGLPMA_01309

43. Fe(III)hydroxamate unloaded secretion
   Fe(III)hydoxamate, unloaded [cytosol] + hydron [periplasm] => Fe(III)hydoxamate, unloaded [periplasm] + hydron [cytosol]

44. mercury (Hg+2) transport out via proton antiport (periplasm)
   hydron [periplasm] + mercury(2+) [cytosol] => hydron [cytosol] + mercury(2+) [periplasm]
   Genes: MBHGLPMA_04334

45. sulfate transport in via proton symport (periplasm to cytoplasm)
   hydron [periplasm] + sulfate [periplasm] => hydron [cytosol] + sulfate [cytosol]
   Genes: MBHGLPMA_03156

46. Cuprous Oxidase (Cu+1), EC 1.16.3
   4 copper(1+) + 4 hydron + dioxygen => 4 copper(2+) + 2 H2O  (periplasm)
   Genes: MBHGLPMA_03713

47. copper transport in via permease (no H+)
   copper(2+) [periplasm] => copper(2+) [cytosol]
   Genes: MBHGLPMA_00692

48. Copper (Cu+2) ABC transporter (periplasm), EC 3.6.3, 3.6.3.4
   ATP(4-) [cytosol] + copper(2+) [cytosol] + H2O [cytosol] => ADP(3-) [cytosol] + copper(2+) [periplasm] + hydron [cytosol] + phosphate [cytosol]
   Genes: MBHGLPMA_00281

49. cobalt (Co+2) transport out via proton antiport (periplasm)
   cobalt(2+) [cytosol] + hydron [periplasm] => cobalt(2+) [periplasm] + hydron [cytosol]
   Genes: MBHGLPMA_01365 or MBHGLPMA_04334

50. cobalt transport in via permease (no H+)
   cobalt(2+) [periplasm] => cobalt(2+) [cytosol]
   Genes: MBHGLPMA_00692 or MBHGLPMA_04438

51. Cobalt (Co+2) ABC transporter (periplasm)
   ATP(4-) [cytosol] + cobalt(2+) [cytosol] + H2O [cytosol] => ADP(3-) [cytosol] + cobalt(2+) [periplasm] + hydron [cytosol] + phosphate [cytosol]
   Genes: MBHGLPMA_00281

52. calcium (Ca+2) transport out via proton antiport (periplasm)
   calcium(2+) [cytosol] + hydron [periplasm] => calcium(2+) [periplasm] + hydron [cytosol]
   Genes: MBHGLPMA_01871

53. nickle (Ni+2) transport out via proton antiport (periplasm)
   hydron [periplasm] + nickel(2+) [cytosol] => hydron [cytosol] + nickel(2+) [periplasm]
   Genes: MBHGLPMA_04334 or MBHGLPMA_01365

54. nickel transport via ABC system (uptake, periplasm), EC 3.6.3.24
   ATP(4-) [cytosol] + H2O [cytosol] + nickel(2+) [periplasm] => ADP(3-) [cytosol] + hydron [cytosol] + nickel(2+) [cytosol] + phosphate [cytosol]
   Genes: (MBHGLPMA_00270 and MBHGLPMA_00274 and MBHGLPMA_00271 and MBHGLPMA_00273 and MBHGLPMA_00272) or MBHGLPMA_03994

55. Nickle (Ni+2) ABC transporter (periplasm), EC 3.6.3.24
   ATP(4-) [cytosol] + H2O [cytosol] + nickel(2+) [cytosol] => ADP(3-) [cytosol] + hydron [cytosol] + nickel(2+) [periplasm] + phosphate [cytosol]
   Genes: MBHGLPMA_00281

56. nickel (+2) transport in via permease (no H+)
   nickel(2+) [periplasm] => nickel(2+) [cytosol]
   Genes: MBHGLPMA_04438

57. manganese (Mn+2) transport out via proton antiport (periplasm)
   hydron [periplasm] + manganese(2+) [cytosol] => hydron [cytosol] + manganese(2+) [periplasm]
   Genes: MBHGLPMA_04334 or MBHGLPMA_01365

58. manganese transport in via permease (no H+)
   manganese(2+) [periplasm] => manganese(2+) [cytosol]
   Genes: MBHGLPMA_00692

59. phosphate reversible transport via symport (periplasm)
   hydron [periplasm] + phosphate [periplasm] => hydron [cytosol] + phosphate [cytosol]
   Genes: MBHGLPMA_00228 or MBHGLPMA_00738

60. nitrate transport in via nitrite antiport (periplasm)
   nitrite [cytosol] + nitrate [periplasm] => nitrite [periplasm] + nitrate [cytosol]
   Genes: MBHGLPMA_01879 or MBHGLPMA_02154

61. Thiosulfate transport via ABC system (periplasm)
   Thiosulfate [periplasm] + ATP(4-) [cytosol] + H2O [cytosol] => Thiosulfate [cytosol] + ADP(3-) [cytosol] + hydron [cytosol] + phosphate [cytosol]
   Genes: (MBHGLPMA_03165 and MBHGLPMA_03164 and MBHGLPMA_03166 and MBHGLPMA_04332) or (MBHGLPMA_03164 and MBHGLPMA_03167 and MBHGLPMA_03166 and MBHGLPMA_03165)

62. Ferroxamine transport via ABC system (periplasm)
   Generic ferrioxamine-Fe-III [periplasm] + ATP(4-) [cytosol] + H2O [cytosol] => Generic ferrioxamine-Fe-III [cytosol] + ADP(3-) [cytosol] + hydron [cytosol] + phosphate [cytosol]
   Genes: MBHGLPMA_03684 and MBHGLPMA_03683 and MBHGLPMA_03685

63. Ferroxamine reductase
   2 Generic ferrioxamine-Fe-III + FADH2(2-) => FAD + 2 Ferroxamine minus Fe(3) + 2 iron(2+) + 2 hydron  (cytosol)
   Genes: MBHGLPMA_03870

64. Ferroxamine reductase
   2 Generic ferrioxamine-Fe-III + FMNH2(2-) => 2 Ferroxamine minus Fe(3) + FMN + 2 iron(2+) + 2 hydron  (cytosol)
   Genes: MBHGLPMA_03870

65. Ferroxamine reductase
   2 Generic ferrioxamine-Fe-III + 1,5-dihydroriboflavin => 2 Ferroxamine minus Fe(3) + 2 iron(2+) + 2 hydron + riboflavin  (cytosol)
   Genes: MBHGLPMA_03870

66. Fe-enterobactin transport via ABC system (periplasm)
   Fe-enterobactin [periplasm] + ATP(4-) [cytosol] + H2O [cytosol] => Fe-enterobactin [cytosol] + ADP(3-) [cytosol] + hydron [cytosol] + phosphate [cytosol]
   Genes: MBHGLPMA_01207 and MBHGLPMA_01210 and MBHGLPMA_01208 and MBHGLPMA_01206

67. Fe-enterobactin reduction (Fe(III)-unloading)
   2 Fe-enterobactin + FADH2(2-) => FAD + 2 enterobactin + 2 iron(2+) + 2 hydron  (cytosol)

68. Enterochelin Esterase, EC 3.1.1
   enterobactin + 3 H2O => 3 N-(2,3-dihydroxybenzoyl)-L-serinate + 3 hydron  (cytosol)
   Genes: MBHGLPMA_01202

69. Fe-enterobactin reduction (Fe(III)-unloading)
   2 Fe-enterobactin + 1,5-dihydroriboflavin => 2 enterobactin + 2 iron(2+) + 2 hydron + riboflavin  (cytosol)

70. Fe-enterobactin reduction (Fe(III)-unloading)
   2 Fe-enterobactin + FMNH2(2-) => FMN + 2 enterobactin + 2 iron(2+) + 2 hydron  (cytosol)

71. Enterochelin Esterase (Fe containing)
   Fe-enterobactin + H2O => 2-3-dihydroxybenzoylserine trimer-Fe-III  (cytosol)
   Genes: MBHGLPMA_01202

72. Fe(III)-(2,3-dihydroxybenzoylserine)3 reductase via NADPH
   2 2-3-dihydroxybenzoylserine trimer-Fe-III + NADPH(4-) => 2 2-3-dihydroxybenzoylserine trimer + 2 iron(2+) + 3 hydron + NADP(3-)  (cytosol)
   Genes: MBHGLPMA_00663

73. Fe-enterobactin reduction via nadph
   2 Fe-enterobactin + NADPH(4-) => 2 enterobactin + 2 iron(2+) + hydron + NADP(3-)  (cytosol)
   Genes: MBHGLPMA_00663

74. Ferrichrome transport via ABC system (periplasm)
   Ferrichrome [periplasm] + ATP(4-) [cytosol] + H2O [cytosol] => Ferrichrome [cytosol] + ADP(3-) [cytosol] + hydron [cytosol] + phosphate [cytosol]
   Genes: MBHGLPMA_03683 and MBHGLPMA_03684 and MBHGLPMA_03685

75. Ferrichrome reductase
   2 Ferrichrome + FADH2(2-) => FAD + 2 Ferrichrome minus Fe(III) + 2 iron(2+) + 2 hydron  (cytosol)

76. Ferrichrome reductase
   2 Ferrichrome + FMNH2(2-) => 2 Ferrichrome minus Fe(III) + FMN + 2 iron(2+) + 2 hydron  (cytosol)

77. Ferrichrome reductase
   2 Ferrichrome + 1,5-dihydroriboflavin => 2 Ferrichrome minus Fe(III) + 2 iron(2+) + 2 hydron + riboflavin  (cytosol)

78. Iron transport from ferric-dicitrate via ABC system (periplasm)
   Fe(III)dicitrate [periplasm] + ATP(4-) [cytosol] + H2O [cytosol] => ADP(3-) [cytosol] + 2 citrate(3-) [cytosol] + iron(3+) [cytosol] + hydron [cytosol] + phosphate [cytosol]
   Genes: MBHGLPMA_03954 and MBHGLPMA_03953 and MBHGLPMA_03952 and MBHGLPMA_03951

79. Cyanide sulfurtransferase (periplasmic)
   Thiosulfate + hydrogen cyanide => hydron + sulfite + thiocyanate  (periplasm)
   Genes: MBHGLPMA_02029

80. Copper (Cu +1) ABC transporter (periplasm), EC 3.6.3.54
   ATP(4-) [cytosol] + copper(1+) [cytosol] + H2O [cytosol] => ADP(3-) [cytosol] + copper(1+) [periplasm] + hydron [cytosol] + phosphate [cytosol]
   Genes: MBHGLPMA_01126

81. Mercury (Hg+2) ABC transporter (periplasm)
   ATP(4-) [cytosol] + H2O [cytosol] + mercury(2+) [cytosol] => ADP(3-) [cytosol] + hydron [cytosol] + mercury(2+) [periplasm] + phosphate [cytosol]
   Genes: MBHGLPMA_00281

82. Aerobactin reductase
   2 Aerobactin + FADH2(2-) => FAD + 2 aerobactinate(3-) + 2 iron(2+) + 2 hydron  (cytosol)

83. Aerobactin reductase
   2 Aerobactin + FMNH2(2-) => FMN + 2 aerobactinate(3-) + 2 iron(2+) + 2 hydron  (cytosol)

84. Aerobactin reductase
   2 Aerobactin + 1,5-dihydroriboflavin => 2 aerobactinate(3-) + 2 iron(2+) + 2 hydron + riboflavin  (cytosol)

85. silver transport out via proton antiport
   silver(1+) [cytosol] + hydron [extracellular space] => silver(1+) [extracellular space] + hydron [cytosol]
   Genes: MBHGLPMA_01188 and MBHGLPMA_01190 and MBHGLPMA_01189 and MBHGLPMA_01191

86. Coprogen(Fe(III)) reductase
   2 Coprogen + FADH2(2-) => 2 Coprogen unloaded (no Fe(III)) + FAD + 2 iron(2+) + 2 hydron  (cytosol)

87. Coprogen(Fe(III)) reductase
   2 Coprogen + FMNH2(2-) => 2 Coprogen unloaded (no Fe(III)) + FMN + 2 iron(2+) + 2 hydron  (cytosol)

88. Coprogen(Fe(III)) reductase
   2 Coprogen + 1,5-dihydroriboflavin => 2 Coprogen unloaded (no Fe(III)) + 2 iron(2+) + 2 hydron + riboflavin  (cytosol)

89. ammonia reversible transport (periplasm)
   ammonium [periplasm] <=> ammonium [cytosol]
   Genes: MBHGLPMA_01094

90. phosphate transport via ABC system (uptake, periplasm), EC 3.6.3.27
   ATP(4-) [cytosol] + H2O [cytosol] + phosphate [periplasm] => ADP(3-) [cytosol] + hydron [cytosol] + 2 phosphate [cytosol]
   Genes: MBHGLPMA_04551 and MBHGLPMA_04549 and MBHGLPMA_04548 and MBHGLPMA_04550

91. tungstate transport via ABC system (periplasm), EC 3.6.3.55
   ATP(4-) [cytosol] + H2O [cytosol] + tungstate [periplasm] => ADP(3-) [cytosol] + hydron [cytosol] + phosphate [cytosol] + tungstate [cytosol]
   Genes: MBHGLPMA_01377 and MBHGLPMA_01378 and MBHGLPMA_01376

92. molybdate transport via ABC system (periplasm), EC 3.6.3.29
   ATP(4-) [cytosol] + H2O [cytosol] + molybdate [periplasm] => ADP(3-) [cytosol] + hydron [cytosol] + molybdate [cytosol] + phosphate [cytosol]
   Genes: (MBHGLPMA_01377 and MBHGLPMA_01378 and MBHGLPMA_01376) or (MBHGLPMA_03164 and MBHGLPMA_03165 and MBHGLPMA_03166 and MBHGLPMA_04332) or (MBHGLPMA_03167 and MBHGLPMA_03164 and MBHGLPMA_03165 and MBHGLPMA_03166)

93. Magnesium (Mg+2) ABC transporter (ubtake, periplasm), EC 3.6.3.2
   ATP(4-) [cytosol] + H2O [cytosol] + magnesium(2+) [periplasm] => ADP(3-) [cytosol] + hydron [cytosol] + magnesium(2+) [cytosol] + phosphate [cytosol]
   Genes: MBHGLPMA_03994

94. Ferric-dicitrate transport via ABC system (periplasm)
   Fe(III)hydroxamate [periplasm] + ATP(4-) [cytosol] + H2O [cytosol] => Fe(III)hydroxamate [cytosol] + ADP(3-) [cytosol] + hydron [cytosol] + phosphate [cytosol]
   Genes: MBHGLPMA_03685 and MBHGLPMA_03684 and MBHGLPMA_03683

95. Fe(III)hydroxamate reductase
   2 Fe(III)hydroxamate + FMNH2(2-) => 2 Fe(III)hydoxamate, unloaded + FMN + 2 iron(2+) + 2 hydron  (cytosol)

96. Fe(III)hydroxamate reductase
   2 Fe(III)hydroxamate + 1,5-dihydroriboflavin => 2 Fe(III)hydoxamate, unloaded + 2 iron(2+) + 2 hydron + riboflavin  (cytosol)

97. Fe(III)hydroxamate reductase
   2 Fe(III)hydroxamate + FADH2(2-) => FAD + 2 Fe(III)hydoxamate, unloaded + 2 iron(2+) + 2 hydron  (cytosol)

98. magnesium (+2) transport in via diffusion
   magnesium(2+) [periplasm] => magnesium(2+) [cytosol]
   Genes: MBHGLPMA_04438

99. 23dhbsz3 Fe III transport via ABC system periplasm
   2-3-dihydroxybenzoylserine trimer-Fe-III [periplasm] + ATP(4-) [cytosol] + H2O [cytosol] => 2-3-dihydroxybenzoylserine trimer-Fe-III [cytosol] + ADP(3-) [cytosol] + hydron [cytosol] + phosphate [cytosol]
   Genes: MBHGLPMA_01206 and MBHGLPMA_01207 and MBHGLPMA_01208 and MBHGLPMA_01210

100. selenatenate transport via ABC system (periplasm)
   ATP(4-) [cytosol] + H2O [cytosol] + selenate [periplasm] => ADP(3-) [cytosol] + hydron [cytosol] + phosphate [cytosol] + selenate [cytosol]
   Genes: (MBHGLPMA_03165 and MBHGLPMA_03164 and MBHGLPMA_03167 and MBHGLPMA_03166) or (MBHGLPMA_03165 and MBHGLPMA_03164 and MBHGLPMA_04332 and MBHGLPMA_03166)

101. selenate reductase
   menaquinol-8 + selenate => H2O + menaquinone-8 + selenite(2-)  (cytosol)
   Genes: MBHGLPMA_02305

102. chloride ion transport in via diffusion (periplasm)
   chloride [periplasm] => chloride [cytosol]
   Genes: MBHGLPMA_02309

103. phosphate export via facillated diffusion (periplasm)
   phosphate [cytosol] => phosphate [periplasm]
   Genes: MBHGLPMA_04223

104. Ferric-dicitrate reductase via nadph
   2 Fe(III)dicitrate + NADPH(4-) => 4 citrate(3-) + 2 iron(2+) + hydron + NADP(3-)  (cytosol)
   Genes: MBHGLPMA_00663

105. aminoalkylphosphonate N-acetyltransferase
   acetyl-CoA(4-) + (aminomethyl)phosphonate(1-) => (acetamidomethyl)phosphonate(1-) + coenzyme A(4-)  (cytosol)
   Genes: MBHGLPMA_04145

106. selenite ABC transporter (periplasm)
   ATP(4-) [cytosol] + H2O [cytosol] + selenite(2-) [periplasm] => ADP(3-) [cytosol] + hydron [cytosol] + phosphate [cytosol] + selenite(2-) [cytosol]
   Genes: (MBHGLPMA_03165 and MBHGLPMA_03164 and MBHGLPMA_03167 and MBHGLPMA_03166) or (MBHGLPMA_03165 and MBHGLPMA_03164 and MBHGLPMA_04332 and MBHGLPMA_03166)

107. o2 transport via diffusion (periplasm)
   dioxygen [periplasm] <=> dioxygen [cytosol]
   Genes: none (spontaneous)

108. Hydrogen sulfide oxidation
   hydrogen sulfide + 2 dioxygen => 2 hydron + sulfate  (cytosol)

109. FMNH2-dependent monooxygenase
   FMNH2(2-) + isethionate + dioxygen => FMN + (Z)-1,2-ethenediol + H2O + hydron + sulfite  (cytosol)
   Genes: MBHGLPMA_01596

110. FMNH2-dependent monooxygenase (ethanesulfonate)
   ethanesulfonate + FMNH2(2-) + dioxygen => FMN + acetaldehyde + H2O + hydron + sulfite  (cytosol)
   Genes: MBHGLPMA_01596

111. FMNH2-dependent monooxygenase (butanesulfonate)
   butane-1-sulfonate + FMNH2(2-) + dioxygen => FMN + butanal + H2O + hydron + sulfite  (cytosol)
   Genes: MBHGLPMA_01596

112. FMNH2-dependent monooxygenase (sulfoacetate)
   FMNH2(2-) + dioxygen + sulfonatoacetate => FMN + glyoxylate + H2O + hydron + sulfite  (cytosol)
   Genes: MBHGLPMA_01596

113. FMNH2-dependent monooxygenase (methanesulfonate)
   FMNH2(2-) + methanesulfonate + dioxygen => FMN + formaldehyde + H2O + hydron + sulfite  (cytosol)
   Genes: MBHGLPMA_01596

114. NO transport (diffusion)
   nitric oxide [periplasm] <=> nitric oxide [cytosol]
   Genes: none (spontaneous)

115. nitrious oxide transport (diffusion)
   dinitrogen oxide [periplasm] <=> dinitrogen oxide [cytosol]
   Genes: none (spontaneous)

116. Aerobactin Fe-loading reaction (spontaneous)
   aerobactinate(3-) + iron(3+) => Aerobactin  (extracellular space)
   Genes: none (spontaneous)

117. SO2 transport via diffusion (periplasm)
   sulfur dioxide [periplasm] <=> sulfur dioxide [cytosol]
   Genes: none (spontaneous)

118. Dicitrate Fe(III) binding (spontaneous)
   2 citrate(3-) + iron(3+) => Fe(III)dicitrate  (extracellular space)
   Genes: none (spontaneous)